One subsystem of Caccovivens_sp944383685_corn_gapFilled_adapted (ParkinsonLab/Chicken_microbiome), a genome-scale metabolic model of an organism or community that the file does not name: 8 reactions and 2 genes.

1. 4-Hydroxybenzaldehyde:NADP+ oxidoreductase, EC 1.2.1.7
   H2O + NADP + p-Hydroxybenzaldehyde ⇌ 2 H+ + NADPH + 4-Hydroxybenzoate  (cytosol)
   Genes: k141_106_7043_8317

2. benzaldehyde:NADP+ oxidoreductase, EC 1.2.1.7
   H2O + NADP + Benzaldehyde ⇌ 2 H+ + NADPH + Benzoate  (cytosol)
   Genes: k141_106_7043_8317

3. p-Methylbenzaldehyde:NADP+ oxidoreductase, EC 1.2.1.7
   H2O + NADP + p-Tolualdehyde ⇌ 2 H+ + NADPH + Toluate  (cytosol)
   Genes: k141_106_7043_8317 or k141_49_1966_542

4. Benzaldehyde dehydrogenase, EC 1.2.1.7
   H2O + NAD + p-Tolualdehyde ⇌ 2 H+ + NADH + Toluate  (cytosol)
   Genes: k141_106_7043_8317

5. rxn03934, EC 1.2.1.7
   H2O + NADP + o-Tolualdehyde ⇌ 2 H+ + NADPH + o-Toluate  (cytosol)
   Genes: k141_106_7043_8317 or k141_49_1966_542

6. rxn03935, EC 1.2.1.7
   H2O + NADP + m-Tolualdehyde ⇌ 2 H+ + NADPH + m-toluate  (cytosol)
   Genes: k141_106_7043_8317 or k141_49_1966_542

7. Benzaldehyde dehydrogenase, EC 1.2.1.7
   H2O + NAD + m-Tolualdehyde ⇌ 2 H+ + NADH + m-toluate  (cytosol)
   Genes: k141_106_7043_8317

8. 3-hydroxybenzaldehyde:NADP+ oxidoreductase, EC 1.2.1.7
   H2O + NADP + 3-Hydroxybenzaldehyde ⇌ 2 H+ + NADPH + 3-Hydroxybenzoate  (cytosol)
   Genes: k141_106_7043_8317

Genes: k141_106_7043_8317, k141_49_1966_542

Subsystem: 2,5-xylenol and 3,5-xylenol degradation